# Amino Sugar and Nucleotide Sugar Metabolism III (SMP0438893)

Organism: Helicobacter winghamensis ATCC BAA-430
Category: Metabolite Pathway / Metabolic
Propagated by homology from SMP0000914

## Description
The synthesis of amino sugars and nucleotide sugars starts with the phosphorylation of N-Acetylmuramic acid (MurNac) through its transport from the periplasmic space to the cytoplasm. Once in the cytoplasm, MurNac and water undergo a reversible reaction catalyzed by N-acetylmuramic acid 6-phosphate etherase, producing a D-lactic acid and N-Acetyl-D-Glucosamine 6-phosphate. This latter compound can also be introduced into the cytoplasm through a phosphorylating PTS permase in the inner membrane that allows for the transport of N-Acetyl-D-glucosamine from the periplasmic space. N-Acetyl-D-Glucosamine 6-phosphate can also be obtained from chitin dependent reactions. Chitin is hydrated through a bifunctional chitinase to produce chitobiose. This in turn gets hydrated by a beta-hexosaminidase to produce N-acetyl-D-glucosamine. The latter undergoes an atp dependent phosphorylation leading to the production of N-Acetyl-D-Glucosamine 6-phosphate. N-Acetyl-D-Glucosamine 6-phosphate is then be deacetylated in order to produce Glucosamine 6-phosphate through a N-acetylglucosamine-6-phosphate deacetylase. This compound can either be isomerized or deaminated into Beta-D-fructofuranose 6-phosphate through a glucosamine-fructose-6-phosphate aminotransferase and a glucosamine-6-phosphate deaminase respectively. Glucosamine 6-phosphate undergoes a reversible reaction to glucosamine 1 phosphate through a phosphoglucosamine mutase. This compound is then acetylated through a bifunctional protein glmU to produce a N-Acetyl glucosamine 1-phosphate. N-Acetyl glucosamine 1-phosphate enters the nucleotide sugar synthesis by reacting with UTP and hydrogen ion through a bifunctional protein glmU releasing pyrophosphate and a Uridine diphosphate-N-acetylglucosamine.This compound can either be isomerized into a UDP-N-acetyl-D-mannosamine or undergo a reaction with phosphoenolpyruvic acid through UDP-N-acetylglucosamine 1-carboxyvinyltransferase releasing a phosphate and a UDP-N-Acetyl-alpha-D-glucosamine-enolpyruvate. UDP-N-acetyl-D-mannosamine undergoes a NAD dependent dehydrogenation through a UDP-N-acetyl-D-mannosamine dehydrogenase, releasing NADH, a hydrogen ion and a UDP-N-Acetyl-alpha-D-mannosaminuronate, This compound is then used in the production of enterobacterial common antigens. UDP-N-Acetyl-alpha-D-glucosamine-enolpyruvate is reduced through a NADPH dependent UDP-N-acetylenolpyruvoylglucosamine reductase, releasing a NADP and a UDP-N-acetyl-alpha-D-muramate. This compound is involved in the D-glutamine and D-glutamate metabolism.